Pseudomonas_A_stutzeri_MAG_01_testmultiplegenomes (TheMEMOLab/SalmonMicrobialGenomeAtlas_SMGA): molybdenum cofactor biosynthesis
Organism: an organism or community that the file does not name
5 reactions and 6 genes.
The model file names no subsystems; reactions are grouped by the subsystem or pathway that their identifiers have in BiGG, VMH, KEGG or MetaCyc, so a group may be only a fragment of its pathway.

1. adenylyl molybdopterin molybdate molybdate transferase AMP forming, EC 2.10.1.1
   H+ + Molybdate + 5'-O-{[({[(5aR,8R,9aR)-2-amino-4-oxo-6-sulfanyl-7-sulfido-3,5,5a,8,9a,10-hexahydro-4H-pyrano[3,2-g]pteridin-8-yl]methoxy}phosphinato)oxy]phosphinato}adenosine => H2O + AMP + Mo-molybdopterin  (cytosol)
   Genes: Pseudomonas_A_stutzeri_MAG_01__testmultiplegenomes.RAST.CDS.2380

2. adenylyltransferase and sulfurtransferase MOCS3, EC 2.7.7.80
   Diphosphate + Carboxyadenylated-MPT-synthases => ATP + cpd27484  (cytosol)
   Genes: Pseudomonas_A_stutzeri_MAG_01__testmultiplegenomes.RAST.CDS.2280

3. thiocarboxylated molybdopterin synthase cyclic pyranopterin monophosphate sulfurtransferase, EC 2.8.1.12
   2 cpd27484 + M02488 => H2O + 8-amino-2,12,12-trihydroxy-4,4a,5a,6,9,10,11,11a,12,12a-decahydro-[1,3,2]dioxaphosphinino[4',5':5,6]pyrano[3,2-g]pteridine 2-oxide + 2 Thiocarboxylated-MPT-synthases  (cytosol)
   Genes: Pseudomonas_A_stutzeri_MAG_01__testmultiplegenomes.RAST.CDS.931

4. R_rxn45996, EC 4.6.1.17
   H2O + (8S)-3',8-cyclo-7,8-dihydroguanosine 5'-triphosphate <=> Diphosphate + 8-amino-2,12,12-trihydroxy-4,4a,5a,6,9,10,11,11a,12,12a-decahydro-[1,3,2]dioxaphosphinino[4',5':5,6]pyrano[3,2-g]pteridine 2-oxide  (cytosol)
   Genes: Pseudomonas_A_stutzeri_MAG_01__testmultiplegenomes.RAST.CDS.933

5. R_rxn45425, EC 4.1.99.22
   S-Adenosyl-L-methionine + GTP + A(H2) <=> H+ + L-Methionine + 5'-Deoxyadenosine + an oxidized electron carrier + (8S)-3',8-cyclo-7,8-dihydroguanosine 5'-triphosphate  (cytosol)
   Genes: Pseudomonas_A_stutzeri_MAG_01__testmultiplegenomes.RAST.CDS.2378 or Pseudomonas_A_stutzeri_MAG_01__testmultiplegenomes.RAST.CDS.4138

Genes: Pseudomonas_A_stutzeri_MAG_01__testmultiplegenomes.RAST.CDS.2380, Pseudomonas_A_stutzeri_MAG_01__testmultiplegenomes.RAST.CDS.2280, Pseudomonas_A_stutzeri_MAG_01__testmultiplegenomes.RAST.CDS.931, Pseudomonas_A_stutzeri_MAG_01__testmultiplegenomes.RAST.CDS.2378, Pseudomonas_A_stutzeri_MAG_01__testmultiplegenomes.RAST.CDS.4138, Pseudomonas_A_stutzeri_MAG_01__testmultiplegenomes.RAST.CDS.933